One subsystem of iRHx_sap_KO_ppc.smbl (St659/SodalisFBAEvolution), a genome-scale metabolic model of an organism or community that the file does not name: 79 reactions.
The model file names no subsystems; reactions are grouped by the subsystem or pathway that their identifiers have in BiGG, VMH, KEGG or MetaCyc, so a group may be only a fragment of its pathway.

- (S)-Propane-1,2-diol [extracellular space] ⇌ (S)-Propane-1,2-diol [cytosol]. S-Propane-1,2-diol facilitated transport, no gene assigned.
- H+ + L-Lactaldehyde + Nicotinamide adenine dinucleotide - reduced ⇌ (S)-Propane-1,2-diol + Nicotinamide adenine dinucleotide in the cytosol. Lacaldehyde reductase (S-propane-1,2-diol forming) (EC 1.1.1.77), no gene assigned. Rhea http://identifiers.org/rhea/15936.
- 5-Dehydro-D-gluconate + H+ + Nicotinamide adenine dinucleotide phosphate - reduced ⇌ D-Gluconate + Nicotinamide adenine dinucleotide phosphate in the cytosol. 5-dehydro-D-gluconate reductase (EC 1.1.1, 1.1.1.69), no gene assigned. Rhea http://identifiers.org/rhea/23939.
- ATP C10H12N5O13P3 + D-Gluconate → 6-Phospho-D-gluconate + ADP C10H12N5O10P2 + H+ in the cytosol. Gluconokinase (EC 2.7.1.12), no gene assigned. Rhea http://identifiers.org/rhea/19436.
- D-Ribulose 5-phosphate ⇌ D-Arabinose 5-phosphate in the cytosol. Arabinose-5-phosphate isomerase (EC 5.3.1.13), no gene assigned. Rhea http://identifiers.org/rhea/23107.
- Arbutin 6-phosphate + H2O → D-Glucose 6-phosphate + Hydroquinone in the cytosol. Arbutin 6-phosphate glucohydrolase (EC 3.2.1.86), no gene assigned.
- D-Glucose 1-phosphate ⇌ D-Glucose 6-phosphate in the cytosol. Phosphoglucomutase (EC 5.4.2.2, 5.4.2.5, 5.4.2.8), no gene assigned.
- D-Glucose 6-phosphate + UDPglucose → H+ + Alpha,alpha'-Trehalose 6-phosphate + UDP C9H11N2O12P2 in the cytosol. Alpha,alpha-trehalose-phosphate synthase (UDP-forming) (EC 2.4.1.15), no gene assigned. Rhea http://identifiers.org/rhea/18890.
- H2O + Alpha,alpha'-Trehalose 6-phosphate → Phosphate + Trehalose in the cytosol. Trehalose-phosphatase (EC 3.1.3.12), no gene assigned. Rhea http://identifiers.org/rhea/23420.
- H2O + Trehalose → 2 D-Glucose in the cytosol. Alpha,alpha-trehalase (EC 3.2.1.28), no gene assigned. Rhea http://identifiers.org/rhea/20871.
- N-Acetylneuraminate → N-Acetyl-D-mannosamine + Pyruvate in the cytosol. N-Acetylneuraminate lyase (EC 4.1.3.3), no gene assigned. Rhea http://identifiers.org/rhea/23299.
- 2-Dehydro-3-deoxy-D-galactonate 6-phosphate ⇌ Glyceraldehyde 3-phosphate + Pyruvate in the cytosol. 2-dehydro-3-deoxy-6-phosphogalactonate aldolase (EC 4.1.2.21, 4.1.2.55), no gene assigned. Rhea http://identifiers.org/rhea/24467.
- D-Tagatose 1,6-biphosphate ⇌ Dihydroxyacetone phosphate + Glyceraldehyde 3-phosphate in the cytosol. Tagatose-bisphosphate aldolase (EC 4.1.2.40), no gene assigned. Rhea http://identifiers.org/rhea/22949.
- L-Fuculose 1-phosphate ⇌ Dihydroxyacetone phosphate + L-Lactaldehyde in the cytosol. L-fuculose 1-phosphate aldolase (EC 4.1.2.17), no gene assigned. Rhea http://identifiers.org/rhea/12936.
- Glycerol 3-phosphate + Nicotinamide adenine dinucleotide phosphate ⇌ Dihydroxyacetone phosphate + H+ + Nicotinamide adenine dinucleotide phosphate - reduced in the cytosol. Glycerol-3-phosphate dehydrogenase (NADP) (EC 1.1.1.94), no gene assigned. Rhea http://identifiers.org/rhea/11099.
- L-Rhamnulose 1-phosphate ⇌ Dihydroxyacetone phosphate + L-Lactaldehyde in the cytosol. Rhamnulose-1-phosphate aldolase (EC 4.1.2.19), no gene assigned. Rhea http://identifiers.org/rhea/19692.
- H2O + L-Lactaldehyde + Nicotinamide adenine dinucleotide → 2 H+ + L-Lactate + Nicotinamide adenine dinucleotide - reduced in the cytosol. Lactaldehyde dehydrogenase (EC 1.2.1.22), no gene assigned. Rhea http://identifiers.org/rhea/14277.
- D-Glyceraldehyde + H+ + Nicotinamide adenine dinucleotide - reduced ⇌ Glycerol + Nicotinamide adenine dinucleotide in the cytosol. Alcohol dehydrogenase (glycerol) (EC 1.1.1.21, 1.1.1.72), no gene assigned. Rhea http://identifiers.org/rhea/30030.
- Glycerol + Nicotinamide adenine dinucleotide → Dihydroxyacetone + H+ + Nicotinamide adenine dinucleotide - reduced in the cytosol. Glycerol dehydrogenase (EC 1.1.1.6), no gene assigned. Rhea http://identifiers.org/rhea/13772.
- ATP C10H12N5O13P3 + Glycerol → ADP C10H12N5O10P2 + Glycerol 3-phosphate + H+ in the cytosol. Glycerol kinase (EC 2.7.1.30), no gene assigned. Rhea http://identifiers.org/rhea/21647.
- D-Altronate → 2-Dehydro-3-deoxy-D-gluconate + H2O in the cytosol. Altronate hydrolase (EC 4.2.1.7), no gene assigned. Rhea http://identifiers.org/rhea/15960.
- 2-Dehydro-3-deoxy-D-gluconate + ATP C10H12N5O13P3 → 2-Dehydro-3-deoxy-D-gluconate 6-phosphate + ADP C10H12N5O10P2 + H+ in the cytosol. 2-dehydro-3-deoxygluconokinase (EC 2.7.1.178, 2.7.1.45), no gene assigned. Rhea http://identifiers.org/rhea/14800.
- Maltose C12H22O11 + Maltotriose C18H32O16 → D-Glucose + Maltotetraose in the cytosol. Amylomaltase (maltotriose) (EC 2.4.1.25), no gene assigned.
- Maltose C12H22O11 + Maltotetraose → D-Glucose + Maltopentaose in the cytosol. Amylomaltase (maltotetraose) (EC 2.4.1.25), no gene assigned.
- Maltose C12H22O11 + Maltopentaose → D-Glucose + Maltohexaose in the cytosol. Amylomaltase (maltopentaose) (EC 2.4.1.25), no gene assigned.
- Maltose C12H22O11 + Maltohexaose → D-Glucose + Maltoheptaose in the cytosol. Amylomaltase (maltohexaose) (EC 2.4.1.25), no gene assigned.
- Maltoheptaose + Phosphate ⇌ D-Glucose 1-phosphate + Maltohexaose in the cytosol. Maltodextrin phosphorylase (maltoheptaose) (EC 2.4.1.1), no gene assigned.
- Maltopentaose + Phosphate ⇌ D-Glucose 1-phosphate + Maltotetraose in the cytosol. Maltodextrin phosphorylase (maltopentaose) (EC 2.4.1.1), no gene assigned. Rhea http://identifiers.org/rhea/29650.
- Maltohexaose + Phosphate ⇌ D-Glucose 1-phosphate + Maltopentaose in the cytosol. Maltodextrin phosphorylase (maltohexaose) (EC 2.4.1.1), no gene assigned. Rhea http://identifiers.org/rhea/29686.
- Alpha-D-Galactose 1-phosphate + UDPglucose ⇌ D-Glucose 1-phosphate + UDPgalactose in the cytosol. UDPglucose--hexose-1-phosphate uridylyltransferase (EC 2.7.7.12), no gene assigned. Rhea http://identifiers.org/rhea/13991.
- UDPglucose ⇌ UDPgalactose in the cytosol. UDPglucose 4-epimerase (EC 5.1.3.2), no gene assigned. Rhea http://identifiers.org/rhea/22169.
- N-Acetyl-D-mannosamine 6-phosphate ⇌ N-Acetyl-D-glucosamine 6-phosphate in the cytosol. N-acetylmannosamine 6-phosphate epimerase (EC 5.1.3.9), no gene assigned. Rhea http://identifiers.org/rhea/25260.
- N-Acetyl-D-glucosamine 6-phosphate + H2O → Acetate + D-Glucosamine 6-phosphate in the cytosol. N-acetylglucosamine-6-phosphate deacetylase (EC 3.5.1.25), no gene assigned. Rhea http://identifiers.org/rhea/22939.
- D-Glucosamine 6-phosphate + H2O → D-Fructose 6-phosphate + Ammonium in the cytosol. Glucosamine-6-phosphate deaminase (EC 3.5.99.6), no gene assigned.
- D-Mannitol 1-phosphate + Nicotinamide adenine dinucleotide ⇌ D-Fructose 6-phosphate + H+ + Nicotinamide adenine dinucleotide - reduced in the cytosol. Mannitol-1-phosphate 5-dehydrogenase (EC 1.1.1.17), no gene assigned. Rhea http://identifiers.org/rhea/19663.
- D-Mannose 6-phosphate ⇌ D-Fructose 6-phosphate in the cytosol. Mannose-6-phosphate isomerase (EC 5.3.1.8), no gene assigned.
- Nicotinamide adenine dinucleotide + D-Sorbitol 6-phosphate ⇌ D-Fructose 6-phosphate + H+ + Nicotinamide adenine dinucleotide - reduced in the cytosol. Sorbitol-6-phosphate dehydrogenase (EC 1.1.1.140), no gene assigned. Rhea http://identifiers.org/rhea/19840.
- L-Arabinose ⇌ L-Ribulose in the cytosol. L-arabinose isomerase (EC 5.3.1.4, 5.3.1.5), no gene assigned.
- ATP C10H12N5O13P3 + L-Ribulose → ADP C10H12N5O10P2 + H+ + L-Ribulose 5-phosphate in the cytosol. L-ribulokinase (L-ribulose) (EC 2.7.1.16), no gene assigned. Rhea http://identifiers.org/rhea/22075.
- L-Ribulose 5-phosphate ⇌ D-Xylulose 5-phosphate in the cytosol. L-ribulose-phosphate 4-epimerase (EC 5.1.3.4), no gene assigned. Rhea http://identifiers.org/rhea/22370.
- 2,5-diketo-D-gluconate + H+ + Nicotinamide adenine dinucleotide phosphate - reduced → 2-Dehydro-L-gulonate + Nicotinamide adenine dinucleotide phosphate in the cytosol. 2,5-diketo-D-gluconate reductase, no gene assigned.
- L-Fucose ⇌ L-fuculose in the cytosol. L-fucose isomerase (EC 5.3.1.3), no gene assigned.
- ATP C10H12N5O13P3 + L-fuculose → ADP C10H12N5O10P2 + L-Fuculose 1-phosphate + H+ in the cytosol. L-fuculokinase (EC 2.7.1.51), no gene assigned. Rhea http://identifiers.org/rhea/12379.
- ATP C10H12N5O13P3 + D-Fructose 1-phosphate → ADP C10H12N5O10P2 + D-Fructose 1,6-bisphosphate + H+ in the cytosol. Fructose-1-phosphate kinase (EC 2.7.1.56), no gene assigned. Rhea http://identifiers.org/rhea/14216.
- D-Galactarate → 5-Dehydro-4-deoxy-D-glucarate + H2O in the cytosol. Galactarate dehydratase (EC 4.2.1.42), no gene assigned. Rhea http://identifiers.org/rhea/16008.
- 5-Dehydro-4-deoxy-D-glucarate → 2-Hydroxy-3-oxopropanoate + Pyruvate in the cytosol. 5-dehydro-4-deoxyglucarate aldolase (EC 4.1.2.20), no gene assigned. Rhea http://identifiers.org/rhea/27729.
- D-Galactonate → 2-Dehydro-3-deoxy-D-galactonate + H2O in the cytosol. Galactonate dehydratase (EC 4.2.1.140, 4.2.1.6), no gene assigned. Rhea http://identifiers.org/rhea/18652.
- 2-Dehydro-3-deoxy-D-galactonate + ATP C10H12N5O13P3 → 2-Dehydro-3-deoxy-D-galactonate 6-phosphate + ADP C10H12N5O10P2 + H+ in the cytosol. 2-dehydro-3-deoxygalactonokinase (EC 2.7.1.178, 2.7.1.58), no gene assigned. Rhea http://identifiers.org/rhea/16528.
- Beta D-Galactose → D-Galactose in the periplasm. Aldose-1-epimerase (EC 5.1.3.3), no gene assigned. Rhea http://identifiers.org/rhea/28678.
- H2O + Melibiose C12H22O11 → D-Galactose + D-Glucose in the cytosol. A-galactosidase (melibiose) (EC 3.2.1.22), no gene assigned.
- ATP C10H12N5O13P3 + D-Galactose ⇌ ADP C10H12N5O10P2 + Alpha-D-Galactose 1-phosphate + H+ in the cytosol. Galactokinase (EC 2.7.1.6), no gene assigned. Rhea http://identifiers.org/rhea/13556.
- D-Glucarate → 5-Dehydro-4-deoxy-D-glucarate + H2O in the cytosol. Glucarate dehydratase (EC 4.2.1.40), no gene assigned. Rhea http://identifiers.org/rhea/14576.
- D-Glucuronate ⇌ D-Fructuronate in the cytosol. Glucuronate isomerase (D-glucuronate) (EC 5.3.1.12), no gene assigned. Rhea http://identifiers.org/rhea/13052.
- D-Mannonate + Nicotinamide adenine dinucleotide ⇌ D-Fructuronate + H+ + Nicotinamide adenine dinucleotide - reduced in the cytosol. Mannonate oxidoreductase (EC 1.1.1.57), no gene assigned. Rhea http://identifiers.org/rhea/15731.
- D-Galacturonate ⇌ D-Tagaturonate in the cytosol. Glucuronate isomerase (D-galacturonate) (EC 5.3.1.12), no gene assigned.
- D-Altronate + Nicotinamide adenine dinucleotide ⇌ H+ + Nicotinamide adenine dinucleotide - reduced + D-Tagaturonate in the cytosol. Tagaturonate reductase (EC 1.1.1.58), no gene assigned. Rhea http://identifiers.org/rhea/17813.
- 5-Dehydro-D-gluconate + H+ + Nicotinamide adenine dinucleotide - reduced ⇌ L-Idonate + Nicotinamide adenine dinucleotide in the cytosol. L-idonate 5-dehydrogenase (EC 1.1.1.264, 1.1.1.366), no gene assigned. Rhea http://identifiers.org/rhea/21172.
- 5-Dehydro-D-gluconate + H+ + Nicotinamide adenine dinucleotide phosphate - reduced → L-Idonate + Nicotinamide adenine dinucleotide phosphate in the cytosol. L-indonate 5-dehydrogenase (NADP) (EC 1.1.1.264), no gene assigned. Rhea http://identifiers.org/rhea/21179.
- H2O + Lactose C12H22O11 → D-Galactose + D-Glucose in the cytosol. B-galactosidase (EC 3.2.1.108, 3.2.1.23), no gene assigned. Rhea http://identifiers.org/rhea/10078.
- H+ + (S)-Methylmalonyl-CoA → CO2 + Propanoyl-CoA in the cytosol. Methylmalonyl-CoA decarboxylase (EC 4.1.1.41, 4.1.1.9), no gene assigned. Rhea http://identifiers.org/rhea/21399.
- Phosphate + Propanoyl-CoA → Coenzyme A + Propanoyl phosphate in the cytosol. Phosphate acetyltransferase (EC 2.3.1.222, 2.3.1.8), no gene assigned. Rhea http://identifiers.org/rhea/28048.
- ADP C10H12N5O10P2 + Propanoyl phosphate ⇌ ATP C10H12N5O13P3 + Propionate (n-C3:0) in the cytosol. Propionate kinase (EC 2.7.2.15), no gene assigned.
- ATP C10H12N5O13P3 + Coenzyme A + Propionate (n-C3:0) → ADP C10H12N5O10P2 + Phosphate + Propanoyl-CoA in the cytosol. Acetate-CoA ligase (ADP-forming) (EC 6.2.1.13), no gene assigned.
- D-Mannonate → 2-Dehydro-3-deoxy-D-gluconate + H2O in the cytosol. D-mannonate hydrolyase (EC 4.2.1.8), no gene assigned. Rhea http://identifiers.org/rhea/20099.
- 2-Oxobutanoate + Coenzyme A → Formate + Propanoyl-CoA in the cytosol. 2-Oxobutanoate formate lyase (EC 2.3.1, 2.3.1.54), no gene assigned. Rhea http://identifiers.org/rhea/28054.
- ATP C10H12N5O13P3 + D-Tagatose 6-phosphate → ADP C10H12N5O10P2 + H+ + D-Tagatose 1,6-biphosphate in the cytosol. Phosphofructokinase (EC 2.7.1.11, 2.7.1.144, 2.7.1.56), no gene assigned. Rhea http://identifiers.org/rhea/12421.
- 2-Phosphoglycolate + H2O → Glycolate C2H3O3 + Phosphate in the cytosol. Phosphoglycolate phosphatase (EC 3.1.3.18), no gene assigned. Rhea http://identifiers.org/rhea/14371.
- D-Mannose 1-phosphate ⇌ D-Mannose 6-phosphate in the cytosol. Phosphomannomutase (EC 5.4.2.8), no gene assigned. Rhea http://identifiers.org/rhea/11142.
- Alpha-D-Ribose 1-phosphate ⇌ Alpha-D-Ribose 5-phosphate in the cytosol. Phosphopentomutase (EC 5.4.2, 5.4.2.2, 5.4.2.7), no gene assigned.
- 2-Deoxy-D-ribose 1-phosphate ⇌ 2-Deoxy-D-ribose 5-phosphate in the cytosol. Phosphopentomutase 2 (deoxyribose) (EC 5.4.2.7), no gene assigned. Rhea http://identifiers.org/rhea/27660.
- 2-Deoxy-D-ribose 5-phosphate → Acetaldehyde + Glyceraldehyde 3-phosphate in the cytosol. Deoxyribose-phosphate aldolase (EC 4.1.2.4), no gene assigned. Rhea http://identifiers.org/rhea/12824.
- Acetaldehyde + H2O + Nicotinamide adenine dinucleotide → Acetate + 2 H+ + Nicotinamide adenine dinucleotide - reduced in the cytosol. Aldehyde dehydrogenase (acetaldehyde, NAD) (EC 1.2.1.3, 1.2.1.5), no gene assigned. Rhea http://identifiers.org/rhea/25297.
- L-Rhamnose ⇌ L-Rhamnulose in the cytosol. L-rhamnose isomerase (EC 5.3.1.14), no gene assigned. Rhea http://identifiers.org/rhea/23161.
- ATP C10H12N5O13P3 + L-Rhamnulose → ADP C10H12N5O10P2 + H+ + L-Rhamnulose 1-phosphate in the cytosol. Rhamnulokinase (EC 2.7.1.5), no gene assigned. Rhea http://identifiers.org/rhea/20120.
- 2-Oxoglutarate + O2 + Taurine C2H7NO3S → Aminoacetaldehyde + CO2 + H+ + Sulfite + Succinate in the cytosol. Taurine dioxygenase (EC 1.14.11.17), no gene assigned. Rhea http://identifiers.org/rhea/15912.
- H2O + Trehalose → 2 D-Glucose in the periplasm. Alpha,alpha-trehalase (periplasm) (EC 3.2.1.28), no gene assigned. Rhea http://identifiers.org/rhea/20869.
- D-Xylose ⇌ D-Xylulose in the cytosol. Xylose isomerase (EC 5.3.1.5), no gene assigned. Rhea http://identifiers.org/rhea/22816.
- ATP C10H12N5O13P3 + D-Xylulose → ADP C10H12N5O10P2 + H+ + D-Xylulose 5-phosphate in the cytosol. Xylulokinase (EC 2.7.1.17), no gene assigned. Rhea http://identifiers.org/rhea/10964.
- ATP C10H12N5O13P3 + L-Xylulose → ADP C10H12N5O10P2 + H+ + L-Xylulose 5-phosphate in the cytosol. L-xylulokinase (EC 2.7.1.53), no gene assigned. Rhea http://identifiers.org/rhea/18869.

Subsystem: Alternate Carbon Metabolism